2. Energy metabolism in an organism or community that the file does not name (part 1 of 11)
Subsystem of Model Exported from COBRA Toolbox (lzh0321/dMORP-different-pH), a genome-scale metabolic model of an organism or community that the file does not name. It holds 1529 reactions and 554 genes.

1. ATP:L-rhamnulose 1-phosphotransferase (R0049)
   ATP [cytoplasm] + L-Xylulose [cytoplasm] + 0.155287 prot_standard [unknownCompartment3] → ADP [cytoplasm] + L-Xylulose-1-phosphate [cytoplasm]

2. L-xylulose 1-phosphate glycolaldehyde-lyase (glycerone-phosphate-forming) (R0047)
   L-Xylulose-1-phosphate [cytoplasm] + 0.0540905 prot-A0A8B4BVG8 [unknownCompartment3] → Glycerone-phosphate [cytoplasm] + Glycolaldehyde [cytoplasm]
   Genes: SAMN02745208_01628

3. D-Glyceraldehyde-3-phosphate ketol-isomerase (reversible) (R0006_REV)
   Glycerone-phosphate [cytoplasm] + 4.90866e-06 prot-A0A8B4BWT2 [unknownCompartment3] → Glyceraldehyde3-phosphate [cytoplasm]
   Genes: SAMN02745208_02565

4. D-Glyceraldehyde-3-phosphate ketol-isomerase (R0006)
   Glyceraldehyde3-phosphate [cytoplasm] + 4.90866e-06 prot-A0A8B4BWT2 [unknownCompartment3] → Glycerone-phosphate [cytoplasm]
   Genes: SAMN02745208_02565

5. D-Fructose-1,6-bisphosphate D-glyceraldehyde-3-phosphate-lyase (reversible) (R0008_REV_EXP_1)
   Glyceraldehyde3-phosphate [cytoplasm] + Glycerone-phosphate [cytoplasm] + 0.131486 prot-A0A8B4BYP2 [unknownCompartment3] → D-Fructose1-6-bisphosphate [cytoplasm]
   Genes: SAMN02745208_02692

6. D-Fructose-1,6-bisphosphate 1-phosphohydrolase (R0005)
   D-Fructose1-6-bisphosphate [cytoplasm] + H2O [cytoplasm] + 0.0528619 prot-A0A8B4C0B0 [unknownCompartment3] → D-fructose-6-phosphate [cytoplasm] + Phosphate [cytoplasm]
   Genes: SAMN02745208_02689

7. D-Glucose-6-phosphate ketol-isomerase (reversible) (R0012_REV)
   D-fructose-6-phosphate [cytoplasm] + 0.00418168 prot-A0A8B4BY73 [unknownCompartment3] → Glucose-6-phosphate [cytoplasm]
   Genes: SAMN02745208_02384

8. D-Glucose-6-phosphate ketol-isomerase (R0012)
   Glucose-6-phosphate [cytoplasm] + 0.00418168 prot-A0A8B4BY73 [unknownCompartment3] → D-fructose-6-phosphate [cytoplasm]
   Genes: SAMN02745208_02384

9. ATP:D-fructose-6-phosphate 1-phosphotransferase (R0024)
   ATP [cytoplasm] + D-fructose-6-phosphate [cytoplasm] + 0.0266495 prot-A0A8B4BQN2 [unknownCompartment3] → ADP [cytoplasm] + D-Fructose1-6-bisphosphate [cytoplasm]
   Genes: SAMN02745208_00148

10. D-Fructose-1,6-bisphosphate D-glyceraldehyde-3-phosphate-lyase (R0008_EXP_1)
   D-Fructose1-6-bisphosphate [cytoplasm] + 0.131486 prot-A0A8B4BYP2 [unknownCompartment3] → Glyceraldehyde3-phosphate [cytoplasm] + Glycerone-phosphate [cytoplasm]
   Genes: SAMN02745208_02692

11. D-Glyceraldehyde-3-phosphate:NADP+ oxidoreductase(phosphorylating) (R0007_EXP_1)
   Glyceraldehyde3-phosphate [cytoplasm] + NAD [cytoplasm] + Phosphate [cytoplasm] + 0.0227407 prot-A0A8B4BYN3 [unknownCompartment3] → 1-3-Bisphospho-D-glycerate [cytoplasm] + H+ [cytoplasm] + NADH [cytoplasm]
   Genes: SAMN02745208_02567

12. D-Glyceraldehyde-3-phosphate:NADP+ oxidoreductase(phosphorylating) (reversible) (R0007_REV_EXP_1)
   1-3-Bisphospho-D-glycerate [cytoplasm] + H+ [cytoplasm] + NADH [cytoplasm] + 0.136568 prot-A0A8B4BYN3 [unknownCompartment3] → Glyceraldehyde3-phosphate [cytoplasm] + NAD [cytoplasm] + Phosphate [cytoplasm]
   Genes: SAMN02745208_02567

13. D-Glyceraldehyde-3-phosphate:NADP+ oxidoreductase(phosphorylating) (R0007_EXP_2)
   Glyceraldehyde3-phosphate [cytoplasm] + NAD [cytoplasm] + Phosphate [cytoplasm] + 0.0235828 prot-A0A8B4BVH8 [unknownCompartment3] → 1-3-Bisphospho-D-glycerate [cytoplasm] + H+ [cytoplasm] + NADH [cytoplasm]
   Genes: SAMN02745208_02161

14. D-Glyceraldehyde-3-phosphate:NADP+ oxidoreductase(phosphorylating) (reversible) (R0007_REV_EXP_2)
   1-3-Bisphospho-D-glycerate [cytoplasm] + H+ [cytoplasm] + NADH [cytoplasm] + 0.141625 prot-A0A8B4BVH8 [unknownCompartment3] → Glyceraldehyde3-phosphate [cytoplasm] + NAD [cytoplasm] + Phosphate [cytoplasm]
   Genes: SAMN02745208_02161

15. D-Fructose-1,6-bisphosphate D-glyceraldehyde-3-phosphate-lyase (reversible) (R0008_REV_EXP_2)
   Glyceraldehyde3-phosphate [cytoplasm] + Glycerone-phosphate [cytoplasm] + 0.142705 prot-A0A8B4BY51 [unknownCompartment3] → D-Fructose1-6-bisphosphate [cytoplasm]
   Genes: SAMN02745208_02362

16. D-Fructose-1,6-bisphosphate D-glyceraldehyde-3-phosphate-lyase (R0008_EXP_2)
   D-Fructose1-6-bisphosphate [cytoplasm] + 0.142705 prot-A0A8B4BY51 [unknownCompartment3] → Glyceraldehyde3-phosphate [cytoplasm] + Glycerone-phosphate [cytoplasm]
   Genes: SAMN02745208_02362

17. Sedoheptulose-7-phosphate:D-glyceraldehyde-3-phosphate (R0033)
   Glyceraldehyde3-phosphate [cytoplasm] + Sedoheptulose7-phosphate [cytoplasm] + 0.166418 prot-A0A8B4BSP5 [unknownCompartment3] → D-Xylulose5-phosphate [cytoplasm] + Ribose-5-phosphate [cytoplasm]
   Genes: SAMN02745208_00274

18. D-Ribulose-5-phosphate 3-epimerase (reversible) (R0031_REV)
   D-Xylulose5-phosphate [cytoplasm] + 0.000913459 prot-A0A8B4BVM4 [unknownCompartment3] → D-Ribulose5-phosphate [cytoplasm]
   Genes: SAMN02745208_02215

19. D-Ribose-5-phosphate ketol-isomerase (reversible) (R0028_REV_EXP_1)
   D-Ribulose5-phosphate [cytoplasm] + 0.000131052 prot-A0A8B4BWY7 [unknownCompartment3] → Ribose-5-phosphate [cytoplasm]
   Genes: SAMN02745208_02265

20. ATP:D-ribose-5-phosphate pyrophosphotransferase (R0026)
   ATP [cytoplasm] + Ribose-5-phosphate [cytoplasm] + 14.7639 prot-A0A8B4BUQ3 [unknownCompartment3] → AMP [cytoplasm] + PRPP [cytoplasm]
   Genes: SAMN02745208_01025

21. ATP:D-ribose-5-phosphate pyrophosphotransferase (reversible) (R0026_REV)
   AMP [cytoplasm] + PRPP [cytoplasm] + 0.0313317 prot-A0A8B4BUQ3 [unknownCompartment3] → ATP [cytoplasm] + Ribose-5-phosphate [cytoplasm]
   Genes: SAMN02745208_01025

22. ATP:D-ribose 5-phosphotransferase (reversible) (R0027_REV_EXP_1)
   ADP [cytoplasm] + Ribose-5-phosphate [cytoplasm] + 0.20546 prot-A0A8B4BV84 [unknownCompartment3] → ATP [cytoplasm] + D-Ribose [cytoplasm]
   Genes: SAMN02745208_02116

23. ATP:D-ribose 5-phosphotransferase (R0027_EXP_1)
   ATP [cytoplasm] + D-Ribose [cytoplasm] + 0.20546 prot-A0A8B4BV84 [unknownCompartment3] → ADP [cytoplasm] + Ribose-5-phosphate [cytoplasm]
   Genes: SAMN02745208_02116

24. ATP:D-ribose 5-phosphotransferase (reversible) (R0027_REV_EXP_2)
   ADP [cytoplasm] + Ribose-5-phosphate [cytoplasm] + 0.212694 prot-A0A8B4BVP8 [unknownCompartment3] → ATP [cytoplasm] + D-Ribose [cytoplasm]
   Genes: SAMN02745208_02109

25. ATP:D-ribose 5-phosphotransferase (R0027_EXP_2)
   ATP [cytoplasm] + D-Ribose [cytoplasm] + 0.212694 prot-A0A8B4BVP8 [unknownCompartment3] → ADP [cytoplasm] + Ribose-5-phosphate [cytoplasm]
   Genes: SAMN02745208_02109

26. D-Ribose-5-phosphate ketol-isomerase (R0028_EXP_1)
   Ribose-5-phosphate [cytoplasm] + 0.000131052 prot-A0A8B4BWY7 [unknownCompartment3] → D-Ribulose5-phosphate [cytoplasm]
   Genes: SAMN02745208_02265

27. D-Ribose-5-phosphate ketol-isomerase (reversible) (R0028_REV_EXP_2)
   D-Ribulose5-phosphate [cytoplasm] + 8.42788e-05 prot-A0A8B4BXL7 [unknownCompartment3] → Ribose-5-phosphate [cytoplasm]
   Genes: SAMN02745208_03021

28. D-Ribose-5-phosphate ketol-isomerase (R0028_EXP_2)
   Ribose-5-phosphate [cytoplasm] + 8.42788e-05 prot-A0A8B4BXL7 [unknownCompartment3] → D-Ribulose5-phosphate [cytoplasm]
   Genes: SAMN02745208_03021

29. D-Ribulose-5-phosphate 3-epimerase (R0031)
   D-Ribulose5-phosphate [cytoplasm] + 0.000913459 prot-A0A8B4BVM4 [unknownCompartment3] → D-Xylulose5-phosphate [cytoplasm]
   Genes: SAMN02745208_02215

30. D-Xylulose 5-phosphate D-glyceraldehyde-3-phosphate-lyase (R0032)
   D-Xylulose5-phosphate [cytoplasm] + Phosphate [cytoplasm] + 0.0745681 prot-A0A8B4BX71 [unknownCompartment3] → Acetylphosphate [cytoplasm] + Glyceraldehyde3-phosphate [cytoplasm] + H2O [cytoplasm]
   Genes: SAMN02745208_02836

31. Acetyl-CoA:orthophosphate acetyltransferase (reversible) (R0098_REV)
   Acetylphosphate [cytoplasm] + CoA [cytoplasm] + 0.00187744 prot-A0A8B4BUC8 [unknownCompartment3] → Acetyl-CoA [cytoplasm] + Phosphate [cytoplasm]
   Genes: SAMN02745208_01828

32. Acetyl-CoA:D-glucosamine-1-phosphate N-acetyltransferase (R0088)
   Acetyl-CoA [cytoplasm] + D-Glucosamine1-phosphate [cytoplasm] + 0.0160623 prot-A0A8B4BRS2 [unknownCompartment3] → CoA [cytoplasm] + N-Acetyl-D-glucosamine1-phosphate [cytoplasm]
   Genes: SAMN02745208_01026

33. UTP:N-acetyl-alpha-D-glucosamine-1-phosphate uridylyltransferase (R0081)
   N-Acetyl-D-glucosamine1-phosphate [cytoplasm] + UTP [cytoplasm] + 3.88133 prot-A0A8B4BRS2 [unknownCompartment3] → PPi [cytoplasm] + UDP-N-acetylglucosamine [cytoplasm]
   Genes: SAMN02745208_01026

34. Phosphoenolpyruvate:UDP-N-acetyl-D-glucosamine (R0082_EXP_1)
   Phosphoenolpyruvate [cytoplasm] + UDP-N-acetylglucosamine [cytoplasm] + 2.66725 prot-A0A8B4BYY5 [unknownCompartment3] → Phosphate [cytoplasm] + UDP-N-acetylglucosamine-enolpyruvate [cytoplasm]
   Genes: SAMN02745208_02690

35. UDP-N-acetylmuramate:NADP+ oxidoreductase (R0087)
   H+ [cytoplasm] + NADPH [cytoplasm] + UDP-N-acetylglucosamine-enolpyruvate [cytoplasm] + 4.36464 prot-A0A8B4BW04 [unknownCompartment3] → NADP [cytoplasm] + UDP-MurNAc [cytoplasm]
   Genes: SAMN02745208_02099

36. UDP-N-acetylmuramate:L-alanine ligase (ADP-forming) (R0368)
   ATP [cytoplasm] + L-Alanine [cytoplasm] + UDP-MurNAc [cytoplasm] + 13.6567 prot-A0A8B4BQU0 [unknownCompartment3] → ADP [cytoplasm] + Phosphate [cytoplasm] + UDP-N-acetylmuramoyl-L-alanine [cytoplasm]
   Genes: SAMN02745208_00209

37. UDP-N-acetylmuramoyl-L-alanine:D-glutamate ligase(ADP-forming) (R0367)
   ATP [cytoplasm] + D-Glutamate [cytoplasm] + UDP-N-acetylmuramoyl-L-alanine [cytoplasm] + 1.77704 prot-A0A8B4BR92 [unknownCompartment3] → ADP [cytoplasm] + Phosphate [cytoplasm] + UDP-N-acetylmuramoyl-L-alanyl-D-glutamate [cytoplasm]
   Genes: SAMN02745208_00375

38. UDP-N-acetylmuramoyl-L-alanyl-D-glutamate:meso-2,6- (R0436)
   ATP [cytoplasm] + UDP-N-acetylmuramoyl-L-alanyl-D-glutamate [cytoplasm] + meso-2-6-Diaminopimelate [cytoplasm] + 11.5169 prot-A0A8B4BSZ4 [unknownCompartment3] → ADP [cytoplasm] + Phosphate [cytoplasm] + UDP-N-acetylmuramoyl-L-alanyl-D-gamma-glutamyl-meso-2-6-diaminopimelate [cytoplasm]
   Genes: SAMN02745208_00378

39. UDP-N-acetylmuramoyl-L-alanyl-D-glutamyl-meso-2,6- (R0440)
   ATP [cytoplasm] + D-Ala-D-Ala [cytoplasm] + UDP-N-acetylmuramoyl-L-alanyl-D-gamma-glutamyl-meso-2-6-diaminopimelate [cytoplasm] + 8.31363 prot-A0A8B4BWV8 [unknownCompartment3] → ADP [cytoplasm] + Phosphate [cytoplasm] + UDP-N-acetylmuramoyl-L-alanyl-D-glutamyl-meso-2,6-diaminopimeloyl-D-alanyl-D-alanine [cytoplasm]
   Genes: SAMN02745208_02234

40. UDPMurAc(oyl-L-Ala-D-gamma-Glu-L-Lys-D-Ala-D-Ala):undecaprenyl- (R0495)
   Undecaprenylphosphate [cytoplasm] + UDP-N-acetylmuramoyl-L-alanyl-D-glutamyl-meso-2,6-diaminopimeloyl-D-alanyl-D-alanine [cytoplasm] + 1.84876 prot-A0A8B4BQT3 [unknownCompartment3] → UMP [cytoplasm] + Undecaprenyl-diphospho-N-acetylmuramoyl-L-alanyl-D-glutamyl-meso-2,6-diaminopimeloyl-D-alanyl-D-alanine [cytoplasm]
   Genes: SAMN02745208_00376

41. ATP:UMP phosphotransferase (R0285)
   ATP [cytoplasm] + UMP [cytoplasm] + 0.013303 prot-A0A8B4BS82 [unknownCompartment3] → ADP [cytoplasm] + UDP [cytoplasm]
   Genes: SAMN02745208_00101

42. UDP-N-acetylmuramoyl-L-alanyl-D-glutamyl-meso-2,6-diaminopimelyl-D-alanyl-D-alanine:di-trans,poly-cis-undecaprenyl phosphate phospho-N-acetylmuramoyl-pentapeptide-transferase (reversible) (R0738_REV)
   MurAc [cytoplasm] + UMP [cytoplasm] + 1.84876 prot-A0A8B4BQT3 [unknownCompartment3] → UDPMurNAc [cytoplasm] + Undecaprenylphosphate [cytoplasm]
   Genes: SAMN02745208_00376

43. UDP-N-acetylmuramoyl-L-alanyl-D-glutamyl-meso-2,6-diaminopimelyl-D-alanyl-D-alanine:di-trans,poly-cis-undecaprenyl phosphate phospho-N-acetylmuramoyl-pentapeptide-transferase (R0738)
   UDPMurNAc [cytoplasm] + Undecaprenylphosphate [cytoplasm] + 1.84876 prot-A0A8B4BQT3 [unknownCompartment3] → MurAc [cytoplasm] + UMP [cytoplasm]
   Genes: SAMN02745208_00376

44. UDP-N-acetylglucosamine--N-acetylmuramyl-(pentapeptide) pyrophosphoryl-undecaprenol N-acetylglucosamine transferase (R0739)
   MurAc [cytoplasm] + UDP-N-acetylglucosamine [cytoplasm] + 12.0355 prot-A0A8B4BRA0 [unknownCompartment3] → UDP [cytoplasm] + Undecaprenyl-diphospho-N-acetylmuramoyl-(N-acetylglucosamine)-L-alanyl-gamma-D-glutamyl-L-lysyl-D-alanyl-D-alanine [cytoplasm]
   Genes: SAMN02745208_00373

45. UDP-N-acetylglucosaminemdashundecaprenyl-phosphate N-acetylglucosaminephosphotransferase;undecaprenyl-phosphate N-acetylglucosaminyl 1-phosphate transferase (R0765)
   UDP-N-acetylglucosamine [cytoplasm] + Undecaprenylphosphate [cytoplasm] + 8.70347 prot-A0A8B4BTE6 [unknownCompartment3] → N-Acetyl-D-glucosaminyldiphosphoundecaprenol [cytoplasm] + UMP [cytoplasm]
   Genes: SAMN02745208_01490

46. N-acetylglucosaminyldiphosphoundecaprenol N-acetyl-beta-D-mannosaminyltransferase;UDP-N-acetylmannosamine transferase (R0733)
   N-Acetyl-D-glucosaminyldiphosphoundecaprenol [cytoplasm] + UDP-N-acetyl-D-mannosamine [cytoplasm] + 0.552083 prot-A0A8B4BSJ9 [unknownCompartment3] → N-Acetyl-beta-D-mannosaminyl-1-4-N-acetyl-D-glucosaminyldiphosphoundecaprenol [cytoplasm] + UDP [cytoplasm]
   Genes: SAMN02745208_01233

47. UDP-N-acetylglucosamine-N-acetylmuramyl-(pentapeptide)pyrophosphoryl-undecaprenol N-acetylglucosamine transferase (R0493)
   UDP-N-acetylglucosamine [cytoplasm] + Undecaprenyl-diphospho-N-acetylmuramoyl-L-alanyl-D-glutamyl-meso-2,6-diaminopimeloyl-D-alanyl-D-alanine [cytoplasm] + 12.0355 prot-A0A8B4BRA0 [unknownCompartment3] → UDP [cytoplasm] + Undecaprenyl-diphospho-N-acetylmuramoyl-(N-acetylglucosamine)-L-ala-D-glu-meso-2,6-diaminopimeloyl-D-ala-D-ala [cytoplasm]
   Genes: SAMN02745208_00373

48. Phosphoenolpyruvate:UDP-N-acetyl-D-glucosamine (R0082_EXP_2)
   Phosphoenolpyruvate [cytoplasm] + UDP-N-acetylglucosamine [cytoplasm] + 2.7283 prot-A0A8B4BV53 [unknownCompartment3] → Phosphate [cytoplasm] + UDP-N-acetylglucosamine-enolpyruvate [cytoplasm]
   Genes: SAMN02745208_02014

49. acetaldehyde:NAD+ oxidoreductase (CoA-acetylating) (R0097)
   Acetyl-CoA [cytoplasm] + H+ [cytoplasm] + NADH [cytoplasm] + 1.54312 prot-A0A8B4BUT8 [unknownCompartment3] → Acetaldehyde [cytoplasm] + CoA [cytoplasm] + NAD [cytoplasm]
   Genes: SAMN02745208_01345

50. Acetaldehyde:NAD+ oxidoreductase (reversible) (R0105_REV)
   Acetaldehyde [cytoplasm] + H2O [cytoplasm] + NAD [cytoplasm] + 0.0608854 prot-A0A8B4BWS1 [unknownCompartment3] → Acetate [cytoplasm] + H+ [cytoplasm] + NADH [cytoplasm]
   Genes: SAMN02745208_02379

51. N-Acetyl-D-glucosamine-6-phosphate amidohydrolase (reversible) (R0084_REV)
   Acetate [cytoplasm] + D-Glucosamine-phosphate [cytoplasm] + 0.00436824 prot-A0A8B4BUB9 [unknownCompartment3] → H2O [cytoplasm] + N-Acetyl-D-glucosamine-6-phosphate [cytoplasm]
   Genes: SAMN02745208_01496

52. N-Acetyl-D-glucosamine-6-phosphate amidohydrolase (R0084)
   H2O [cytoplasm] + N-Acetyl-D-glucosamine-6-phosphate [cytoplasm] + 0.00436824 prot-A0A8B4BUB9 [unknownCompartment3] → Acetate [cytoplasm] + D-Glucosamine-phosphate [cytoplasm]
   Genes: SAMN02745208_01496

53. Acetate:CoA ligase (AMP-forming) (R0099_EXP_1)
   ATP [cytoplasm] + Acetate [cytoplasm] + CoA [cytoplasm] + 0.00174784 prot-A0A8B4BT27 [unknownCompartment3] → AMP [cytoplasm] + Acetyl-CoA [cytoplasm] + PPi [cytoplasm]
   Genes: SAMN02745208_00170

54. Acetyl-CoA:orthophosphate acetyltransferase (R0098)
   Acetyl-CoA [cytoplasm] + Phosphate [cytoplasm] + 0.00216531 prot-A0A8B4BUC8 [unknownCompartment3] → Acetylphosphate [cytoplasm] + CoA [cytoplasm]
   Genes: SAMN02745208_01828

55. ATP:acetate phosphotransferase (reversible) (R0101_REV_EXP_1)
   ADP [cytoplasm] + Acetylphosphate [cytoplasm] + 0.00342627 prot-A0A8B4BSN4 [unknownCompartment3] → ATP [cytoplasm] + Acetate [cytoplasm]
   Genes: SAMN02745208_00163

56. Acetate:CoA ligase (AMP-forming) (R0099_EXP_2)
   ATP [cytoplasm] + Acetate [cytoplasm] + CoA [cytoplasm] + 0.00191356 prot-A0A8B4BT58 [unknownCompartment3] → AMP [cytoplasm] + Acetyl-CoA [cytoplasm] + PPi [cytoplasm]
   Genes: SAMN02745208_00201

57. Acetyl-CoA:acetyl-CoA C-acetyltransferase (R0100_EXP_1)
   2 Acetyl-CoA [cytoplasm] + 10.8839 prot-A0A8B4BUV8 [unknownCompartment3] → Acetoacetyl-CoA [cytoplasm] + CoA [cytoplasm]
   Genes: SAMN02745208_01843

58. Acetyl-CoA:acetyl-CoA C-acetyltransferase (reversible) (R0100_REV_EXP_1)
   Acetoacetyl-CoA [cytoplasm] + CoA [cytoplasm] + 2.28561e-06 prot-A0A8B4BUV8 [unknownCompartment3] → 2 Acetyl-CoA [cytoplasm]
   Genes: SAMN02745208_01843

59. Acetyl-CoA:acetyl-CoA C-acetyltransferase (R0100_EXP_2)
   2 Acetyl-CoA [cytoplasm] + 10.9519 prot-A0A8B4BSG3 [unknownCompartment3] → Acetoacetyl-CoA [cytoplasm] + CoA [cytoplasm]
   Genes: SAMN02745208_00991

60. Acetyl-CoA:acetyl-CoA C-acetyltransferase (reversible) (R0100_REV_EXP_2)
   Acetoacetyl-CoA [cytoplasm] + CoA [cytoplasm] + 2.29989e-06 prot-A0A8B4BSG3 [unknownCompartment3] → 2 Acetyl-CoA [cytoplasm]
   Genes: SAMN02745208_00991

61. Acetyl-CoA:acetyl-CoA C-acetyltransferase (R0100_EXP_3)
   2 Acetyl-CoA [cytoplasm] + 10.9016 prot-A0A8B4BYB3 [unknownCompartment3] → Acetoacetyl-CoA [cytoplasm] + CoA [cytoplasm]
   Genes: SAMN02745208_01978

62. Acetyl-CoA:acetyl-CoA C-acetyltransferase (reversible) (R0100_REV_EXP_3)
   Acetoacetyl-CoA [cytoplasm] + CoA [cytoplasm] + 2.28933e-06 prot-A0A8B4BYB3 [unknownCompartment3] → 2 Acetyl-CoA [cytoplasm]
   Genes: SAMN02745208_01978

63. Acetyl-CoA:acetyl-CoA C-acetyltransferase (R0100_EXP_4)
   2 Acetyl-CoA [cytoplasm] + 10.7963 prot-A0A8B4BX50 [unknownCompartment3] → Acetoacetyl-CoA [cytoplasm] + CoA [cytoplasm]
   Genes: SAMN02745208_01581

64. Acetyl-CoA:acetyl-CoA C-acetyltransferase (reversible) (R0100_REV_EXP_4)
   Acetoacetyl-CoA [cytoplasm] + CoA [cytoplasm] + 2.26722e-06 prot-A0A8B4BX50 [unknownCompartment3] → 2 Acetyl-CoA [cytoplasm]
   Genes: SAMN02745208_01581

65. 3-Carboxy-3-hydroxy-4-methylpentanoate 3-methyl-2-oxobutanoate-lyase (R0106)
   3-Methyl-2-oxobutanoate [cytoplasm] + Acetyl-CoA [cytoplasm] + H2O [cytoplasm] + 0.0345414 prot-A0A8B4BQR5 [unknownCompartment3] → 2-Isopropylmalate [cytoplasm] + CoA [cytoplasm]
   Genes: SAMN02745208_00706

66. 2-Isopropylmalate hydro-lyase (R0411)
   2-Isopropylmalate [cytoplasm] + 0.163309 prot-A0A8B4BRP3 [unknownCompartment3] + 0.375264 prot-A0A8B4BUI1 [unknownCompartment3] → 2-Isopropylmaleate [cytoplasm] + H2O [cytoplasm]
   Genes: SAMN02745208_00703 and SAMN02745208_00704

67. 2-Isopropylmalate hydro-lyase (reversible) (R0411_REV)
   2-Isopropylmaleate [cytoplasm] + H2O [cytoplasm] + 0.0132694 prot-A0A8B4BRP3 [unknownCompartment3] + 0.0304914 prot-A0A8B4BUI1 [unknownCompartment3] → 2-Isopropylmalate [cytoplasm]
   Genes: SAMN02745208_00703 and SAMN02745208_00704

68. (2S)-2-isopropylmalate hydro-lyase (2-isopropylmaleate-forming);AT2G43090.1 (reversible) (R0776_REV)
   2-Isopropylmalate [cytoplasm] + 0.163309 prot-A0A8B4BRP3 [unknownCompartment3] + 0.375264 prot-A0A8B4BUI1 [unknownCompartment3] → 3-Isopropylmalate [cytoplasm]
   Genes: SAMN02745208_00703 and SAMN02745208_00704

69. 3-Isopropylmalate hydro-lyase (R0412)
   3-Isopropylmalate [cytoplasm] + 0.108232 prot-A0A8B4BRP3 [unknownCompartment3] + 0.248703 prot-A0A8B4BUI1 [unknownCompartment3] → 2-Isopropylmaleate [cytoplasm] + H2O [cytoplasm]
   Genes: SAMN02745208_00703 and SAMN02745208_00704

70. 3-Isopropylmalate hydro-lyase (reversible) (R0412_REV)
   2-Isopropylmaleate [cytoplasm] + H2O [cytoplasm] + 0.0132694 prot-A0A8B4BRP3 [unknownCompartment3] + 0.0304914 prot-A0A8B4BUI1 [unknownCompartment3] → 3-Isopropylmalate [cytoplasm]
   Genes: SAMN02745208_00703 and SAMN02745208_00704

71. 3-Isopropylmalate:NAD+ oxidoreductase (R0415)
   3-Isopropylmalate [cytoplasm] + NAD [cytoplasm] + 0.394931 prot-A0A8B4BTW7 [unknownCompartment3] → 2-isopropyl-3-oxosuccinate [cytoplasm] + H+ [cytoplasm] + NADH [cytoplasm]
   Genes: SAMN02745208_00705

72. 2-Oxo-4-methyl-3-carboxypentanoate decarboxylation (R0403)
   2-isopropyl-3-oxosuccinate [cytoplasm] + 0.103346 prot-A0A8B4BTW7 [unknownCompartment3] → 4MOP [cytoplasm] + CO2 [cytoplasm]
   Genes: SAMN02745208_00705

73. L-leucine:NAD+ oxidoreductase(deaminating) (reversible) (R0399_REV)
   4MOP [cytoplasm] + H+ [cytoplasm] + NADH [cytoplasm] + NH3 [cytoplasm] + 0.03988 prot-A0A8B4BVY9 [unknownCompartment3] → H2O [cytoplasm] + L-Leucine [cytoplasm] + NAD [cytoplasm]
   Genes: SAMN02745208_01512

74. L-leucine:NAD+ oxidoreductase(deaminating) (R0399)
   H2O [cytoplasm] + L-Leucine [cytoplasm] + NAD [cytoplasm] + 1.11664 prot-A0A8B4BVY9 [unknownCompartment3] → 4MOP [cytoplasm] + H+ [cytoplasm] + NADH [cytoplasm] + NH3 [cytoplasm]
   Genes: SAMN02745208_01512

75. L-Leucine:2-oxoglutarate aminotransferase (reversible) (R0400_REV)
   4MOP [cytoplasm] + L-Glutamate [cytoplasm] + 0.0103217 prot-A0A8B4BUZ6 [unknownCompartment3] → 2-Oxoglutarate [cytoplasm] + L-Leucine [cytoplasm]
   Genes: SAMN02745208_02032

76. 2-Oxoglutarate:Thiamin diphosphate 2-oxidoreductase(decarboxylating (R0016)
   2-Oxoglutarate [cytoplasm] + TPP [cytoplasm] + 13.5473 prot-A0A8B4BTX8 [unknownCompartment3] → 3-Carboxy-1-hydroxypropyl-ThPP [cytoplasm] + CO2 [cytoplasm]
   Genes: SAMN02745208_00664

77. 3-Carboxy-1-hydroxypropyl-ThPP:lipoamde (R0023)
   3-Carboxy-1-hydroxypropyl-ThPP [cytoplasm] + Lipoamide [cytoplasm] + 4.70774 prot-A0A8B4BTX8 [unknownCompartment3] → S-Succinyldihydrolipoamide [cytoplasm] + TPP [cytoplasm]
   Genes: SAMN02745208_00664

78. succinyl-CoA:enzyme N6-(dihydrolipoyl)lysine S-succinyltransferase (reversible) (R0021_REV)
   CoA [cytoplasm] + S-Succinyldihydrolipoamide [cytoplasm] + 4.61594 prot-A0A8B4BQM4 [unknownCompartment3] → Dihydrolipoamide [cytoplasm] + Succinyl-CoA [cytoplasm]
   Genes: SAMN02745208_00663

79. Dihydrolipoamide:NAD+ oxidoreductase (R0018_EXP_1)
   Dihydrolipoamide [cytoplasm] + NAD [cytoplasm] + 0.0154273 prot-A0A8B4BRE6 [unknownCompartment3] → H+ [cytoplasm] + Lipoamide [cytoplasm] + NADH [cytoplasm]
   Genes: SAMN02745208_00426

80. Dihydrolipoamide:NAD+ oxidoreductase (reversible) (R0018_REV_EXP_1)
   H+ [cytoplasm] + Lipoamide [cytoplasm] + NADH [cytoplasm] + 0.0213701 prot-A0A8B4BRE6 [unknownCompartment3] → Dihydrolipoamide [cytoplasm] + NAD [cytoplasm]
   Genes: SAMN02745208_00426

81. Dihydrolipoamide:NAD+ oxidoreductase (R0018_EXP_2)
   Dihydrolipoamide [cytoplasm] + NAD [cytoplasm] + 0.0150235 prot-A0A8B4BTR5 [unknownCompartment3] → H+ [cytoplasm] + Lipoamide [cytoplasm] + NADH [cytoplasm]
   Genes: SAMN02745208_01573

82. Dihydrolipoamide:NAD+ oxidoreductase (reversible) (R0018_REV_EXP_2)
   H+ [cytoplasm] + Lipoamide [cytoplasm] + NADH [cytoplasm] + 0.0208106 prot-A0A8B4BTR5 [unknownCompartment3] → Dihydrolipoamide [cytoplasm] + NAD [cytoplasm]
   Genes: SAMN02745208_01573

83. Dihydrolipoamide:NAD+ oxidoreductase (R0018_EXP_3)
   Dihydrolipoamide [cytoplasm] + NAD [cytoplasm] + 0.0153325 prot-A0A8B4BTI3 [unknownCompartment3] → H+ [cytoplasm] + Lipoamide [cytoplasm] + NADH [cytoplasm]
   Genes: SAMN02745208_01511

84. Dihydrolipoamide:NAD+ oxidoreductase (reversible) (R0018_REV_EXP_3)
   H+ [cytoplasm] + Lipoamide [cytoplasm] + NADH [cytoplasm] + 0.0212387 prot-A0A8B4BTI3 [unknownCompartment3] → Dihydrolipoamide [cytoplasm] + NAD [cytoplasm]
   Genes: SAMN02745208_01511

85. succinyl-CoA:enzyme N6-(dihydrolipoyl)lysine S-succinyltransferase (R0021)
   Dihydrolipoamide [cytoplasm] + Succinyl-CoA [cytoplasm] + 2.78827 prot-A0A8B4BQM4 [unknownCompartment3] → CoA [cytoplasm] + S-Succinyldihydrolipoamide [cytoplasm]
   Genes: SAMN02745208_00663

86. 3-Carboxy-1-hydroxypropyl-ThPP:lipoamde (reversible) (R0023_REV)
   S-Succinyldihydrolipoamide [cytoplasm] + TPP [cytoplasm] + 10.6706 prot-A0A8B4BTX8 [unknownCompartment3] → 3-Carboxy-1-hydroxypropyl-ThPP [cytoplasm] + Lipoamide [cytoplasm]
   Genes: SAMN02745208_00664

87. 2-(alpha-Hydroxyethyl)thiamine diphosphate:lipoamide (R0022_EXP_1)
   2-Hydroxyethyl-ThPP [cytoplasm] + Lipoamide [cytoplasm] + 0.0205498 prot-A0A8B4BU27 [unknownCompartment3] + 0.0208768 prot-A0A8B4BX40 [unknownCompartment3] → S-Acetyldihydrolipoamide [cytoplasm] + TPP [cytoplasm]
   Genes: SAMN02745208_01570 and SAMN02745208_01571

88. acetyl-CoA:enzyme N6-(dihydrolipoyl)lysine S-acetyltransferase (R0020_EXP_1)
   CoA [cytoplasm] + S-Acetyldihydrolipoamide [cytoplasm] + 5.39259 prot-A0A8B4BTW1 [unknownCompartment3] → Acetyl-CoA [cytoplasm] + Dihydrolipoamide [cytoplasm]
   Genes: SAMN02745208_01508

89. Citrate oxaloacetate-lyase ((pro-3S)-CH2COO- -> acetyl-CoA) (R0109_EXP_1)
   Acetyl-CoA [cytoplasm] + H2O [cytoplasm] + Oxaloacetate [cytoplasm] + 0.0689704 prot-A0A8B4BQ77 [unknownCompartment3] → Citrate [cytoplasm] + CoA [cytoplasm]
   Genes: SAMN02745208_00144

90. citrate hydro-lyase (R0118)
   Citrate [cytoplasm] + 5.25797 prot-A0A8B4BRF4 [unknownCompartment3] → H2O [cytoplasm] + cis-Aconitate [cytoplasm]
   Genes: SAMN02745208_00597

91. citrate hydro-lyase (reversible) (R0118_REV)
   H2O [cytoplasm] + cis-Aconitate [cytoplasm] + 5.35908 prot-A0A8B4BRF4 [unknownCompartment3] → Citrate [cytoplasm]
   Genes: SAMN02745208_00597

92. aconitase (R0650)
   Citrate [cytoplasm] + 5.25797 prot-A0A8B4BRF4 [unknownCompartment3] → Isocitrate [cytoplasm]
   Genes: SAMN02745208_00597

93. Isocitrate:NADP+ oxidoreductase (decarboxylating) (R0019)
   Isocitrate [cytoplasm] + NADP [cytoplasm] + 0.050976 prot-A0A8B4BSL7 [unknownCompartment3] → H+ [cytoplasm] + NADPH [cytoplasm] + Oxalosuccinate [cytoplasm]
   Genes: SAMN02745208_00143

94. Oxalosuccinate:NADP+ oxidoreductase (decarboxylating) (R0013)
   Oxalosuccinate [cytoplasm] + 0.050976 prot-A0A8B4BSL7 [unknownCompartment3] → 2-Oxoglutarate [cytoplasm] + CO2 [cytoplasm]
   Genes: SAMN02745208_00143

95. beta-alanine:2-oxoglutarate aminotransferase (R0127)
   2-Oxoglutarate [cytoplasm] + beta-Alanine [cytoplasm] + 0.29002 prot-A0A8B4BRD9 [unknownCompartment3] → 3-Oxopropanoate [cytoplasm] + L-Glutamate [cytoplasm]
   Genes: SAMN02745208_00913

96. 3-Oxopropanoate:NAD+ oxidoreductase (decarboxylating, CoA-acetylating) (R0125)
   3-Oxopropanoate [cytoplasm] + CoA [cytoplasm] + NAD [cytoplasm] + 0.155287 prot_standard [unknownCompartment3] → Acetyl-CoA [cytoplasm] + CO2 [cytoplasm] + H+ [cytoplasm] + NADH [cytoplasm]

97. Citrate oxaloacetate-lyase ((pro-3S)-CH2COO- -> acetyl-CoA) (R0109_EXP_2)
   Acetyl-CoA [cytoplasm] + H2O [cytoplasm] + Oxaloacetate [cytoplasm] + 0.0697954 prot-A0A8B4BSX4 [unknownCompartment3] → Citrate [cytoplasm] + CoA [cytoplasm]
   Genes: SAMN02745208_01366

98. L-Malate glyoxylate-lyase (CoA-acetylating) (R0111)
   Acetyl-CoA [cytoplasm] + Glyoxylate [cytoplasm] + H2O [cytoplasm] + 0.109419 prot-A0A8B4BWA7 [unknownCompartment3] → CoA [cytoplasm] + L-Malate [cytoplasm]
   Genes: SAMN02745208_01305

99. Malate dehydrogenase (ubiquinone 8 as acceptor) (R0014)
   L-Malate [cytoplasm] + NAD [cytoplasm] + 0.00265167 prot-A0A8B4BPI5 [unknownCompartment3] → H+ [cytoplasm] + NADH [cytoplasm] + Oxaloacetate [cytoplasm]
   Genes: SAMN02745208_00142

100. Malate dehydrogenase (ubiquinone 8 as acceptor) (reversible) (R0014_REV)
   H+ [cytoplasm] + NADH [cytoplasm] + Oxaloacetate [cytoplasm] + 7.63226e-05 prot-A0A8B4BPI5 [unknownCompartment3] → L-Malate [cytoplasm] + NAD [cytoplasm]
   Genes: SAMN02745208_00142

101. (S)-Malate hydro-lyase (reversible) (R0017_REV)
   L-Malate [cytoplasm] + 0.0228163 prot-A0A8B4BQD0 [unknownCompartment3] → Fumarate [cytoplasm] + H2O [cytoplasm]
   Genes: SAMN02745208_00551

102. Succinate:(acceptor) oxidoreductase (reversible) (R0015_REV_EXP_1)
   Fumarate [cytoplasm] + Menaquinol-8 [cytoplasm] + 0.0719522 prot-A0A8B4BV48 [unknownCompartment3] → Menaquinone-8 [cytoplasm] + Succinate [cytoplasm]
   Genes: SAMN02745208_01767

103. Succinate:(acceptor) oxidoreductase (R0015_EXP_1)
   Menaquinone-8 [cytoplasm] + Succinate [cytoplasm] + 0.0691848 prot-A0A8B4BV48 [unknownCompartment3] → Fumarate [cytoplasm] + Menaquinol-8 [cytoplasm]
   Genes: SAMN02745208_01767

104. Succinate:(acceptor) oxidoreductase (reversible) (R0015_REV_EXP_2)
   Fumarate [cytoplasm] + Menaquinol-8 [cytoplasm] + 0.0318622 prot-A0A8B4BUN0 [unknownCompartment3] → Menaquinone-8 [cytoplasm] + Succinate [cytoplasm]
   Genes: SAMN02745208_01766

105. Succinate:(acceptor) oxidoreductase (R0015_EXP_2)
   Menaquinone-8 [cytoplasm] + Succinate [cytoplasm] + 0.0306368 prot-A0A8B4BUN0 [unknownCompartment3] → Fumarate [cytoplasm] + Menaquinol-8 [cytoplasm]
   Genes: SAMN02745208_01766

106. Succinate:(acceptor) oxidoreductase (reversible) (R0015_REV_EXP_3)
   Fumarate [cytoplasm] + Menaquinol-8 [cytoplasm] + 0.0254922 prot-A0A8B4BUP6 [unknownCompartment3] → Menaquinone-8 [cytoplasm] + Succinate [cytoplasm]
   Genes: SAMN02745208_01768

107. Succinate:(acceptor) oxidoreductase (R0015_EXP_3)
   Menaquinone-8 [cytoplasm] + Succinate [cytoplasm] + 0.0245118 prot-A0A8B4BUP6 [unknownCompartment3] → Fumarate [cytoplasm] + Menaquinol-8 [cytoplasm]
   Genes: SAMN02745208_01768

108. (S)-Malate hydro-lyase (R0017)
   Fumarate [cytoplasm] + H2O [cytoplasm] + 0.012301 prot-A0A8B4BQD0 [unknownCompartment3] → L-Malate [cytoplasm]
   Genes: SAMN02745208_00551

109. (S)-Malate:NADP+ oxidoreductase(oxaloacetate-decarboxylating) (R0096)
   L-Malate [cytoplasm] + NAD [cytoplasm] + 0.0939808 prot-A0A8B4BSD1 [unknownCompartment3] → CO2 [cytoplasm] + H+ [cytoplasm] + NADH [cytoplasm] + Pyruvate [cytoplasm]
   Genes: SAMN02745208_00151

110. (S)-Lactate:NAD+ oxidoreductase (R0004_EXP_1)
   H+ [cytoplasm] + NADH [cytoplasm] + Pyruvate [cytoplasm] + 0.00406342 prot-A0A8B4BV72 [unknownCompartment3] → L-Lactate [cytoplasm] + NAD [cytoplasm]
   Genes: SAMN02745208_01212

111. (R)-lactate hydro-lyase (adding N-acetyl-D-glucosamine 6-phosphate; N-acetylmuramate 6-phosphate-forming) (R0089)
   L-Lactate [cytoplasm] + N-Acetyl-D-glucosamine-6-phosphate [cytoplasm] + 1.53577 prot-A0A8B4BY29 [unknownCompartment3] → H2O [cytoplasm] + N-Acetylmuramate-6-phosphate [cytoplasm]
   Genes: SAMN02745208_02934

112. (R)-lactate hydro-lyase (adding N-acetyl-D-glucosamine 6-phosphate; N-acetylmuramate 6-phosphate-forming) (reversible) (R0089_REV)
   H2O [cytoplasm] + N-Acetylmuramate-6-phosphate [cytoplasm] + 1.53577 prot-A0A8B4BY29 [unknownCompartment3] → L-Lactate [cytoplasm] + N-Acetyl-D-glucosamine-6-phosphate [cytoplasm]
   Genes: SAMN02745208_02934

113. N-Acetyl-D-glucosamine 6-phosphate 2-epimerase (R0086)
   N-Acetyl-D-glucosamine-6-phosphate [cytoplasm] + 0.668914 prot-A0A8B4BRG2 [unknownCompartment3] → N-Acetyl-D-mannosamine-6-phosphate [cytoplasm]
   Genes: SAMN02745208_00933

114. N-Acetyl-D-glucosamine 6-phosphate 2-epimerase (reversible) (R0086_REV)
   N-Acetyl-D-mannosamine-6-phosphate [cytoplasm] + 0.668914 prot-A0A8B4BRG2 [unknownCompartment3] → N-Acetyl-D-glucosamine-6-phosphate [cytoplasm]
   Genes: SAMN02745208_00933

115. (S)-Lactate:NAD+ oxidoreductase (R0004_EXP_2)
   H+ [cytoplasm] + NADH [cytoplasm] + Pyruvate [cytoplasm] + 0.00423736 prot-A0A8B4BXX3 [unknownCompartment3] → L-Lactate [cytoplasm] + NAD [cytoplasm]
   Genes: SAMN02745208_02788

116. 2-dehydro-3-deoxy-D-gluconate-6-phosphate (R0054)
   Glyceraldehyde3-phosphate [cytoplasm] + Pyruvate [cytoplasm] + 555.739 prot-A0A8B4BVD2 [unknownCompartment3] → 2-Keto-3-deoxy-6-phosphogluconate [cytoplasm]
   Genes: SAMN02745208_02108

117. 2-dehydro-3-deoxy-D-gluconate-6-phosphate (reversible) (R0054_REV)
   2-Keto-3-deoxy-6-phosphogluconate [cytoplasm] + 0.0840556 prot-A0A8B4BVD2 [unknownCompartment3] → Glyceraldehyde3-phosphate [cytoplasm] + Pyruvate [cytoplasm]
   Genes: SAMN02745208_02108

118. Sedoheptulose-7-phosphate:D-glyceraldehyde-3-phosphate (R0035)
   Glyceraldehyde3-phosphate [cytoplasm] + Sedoheptulose7-phosphate [cytoplasm] + 0.284049 prot-A0A8B4BXD8 [unknownCompartment3] → D-Erythrose4-phosphate [cytoplasm] + D-fructose-6-phosphate [cytoplasm]
   Genes: SAMN02745208_02691

119. Sedoheptulose-7-phosphate:D-glyceraldehyde-3-phosphate (reversible) (R0035_REV)
   D-Erythrose4-phosphate [cytoplasm] + D-fructose-6-phosphate [cytoplasm] + 0.284049 prot-A0A8B4BXD8 [unknownCompartment3] → Glyceraldehyde3-phosphate [cytoplasm] + Sedoheptulose7-phosphate [cytoplasm]
   Genes: SAMN02745208_02691

120. D-Fructose 6-phosphate:D-glyceraldehyde-3-phosphate glycolaldehyde (R0037)
   D-fructose-6-phosphate [cytoplasm] + Glyceraldehyde3-phosphate [cytoplasm] + 4.17038 prot-A0A8B4BSP5 [unknownCompartment3] → D-Erythrose4-phosphate [cytoplasm] + D-Xylulose5-phosphate [cytoplasm]
   Genes: SAMN02745208_00274

121. Sedoheptulose 1,7-bisphosphate D-glyceraldehyde-3-phosphate-lyase (reversible) (R0036_REV_EXP_1)
   D-Erythrose4-phosphate [cytoplasm] + Glycerone-phosphate [cytoplasm] + 0.142705 prot-A0A8B4BY51 [unknownCompartment3] → D-Sedoheptulose-1-7-bisphosphate [cytoplasm]
   Genes: SAMN02745208_02362

122. Sedoheptulose 1,7-bisphosphate D-glyceraldehyde-3-phosphate-lyase (R0036_EXP_1)
   D-Sedoheptulose-1-7-bisphosphate [cytoplasm] + 0.142705 prot-A0A8B4BY51 [unknownCompartment3] → D-Erythrose4-phosphate [cytoplasm] + Glycerone-phosphate [cytoplasm]
   Genes: SAMN02745208_02362

123. Sedoheptulose 1,7-bisphosphate D-glyceraldehyde-3-phosphate-lyase (reversible) (R0036_REV_EXP_2)
   D-Erythrose4-phosphate [cytoplasm] + Glycerone-phosphate [cytoplasm] + 0.131486 prot-A0A8B4BYP2 [unknownCompartment3] → D-Sedoheptulose-1-7-bisphosphate [cytoplasm]
   Genes: SAMN02745208_02692

124. Sedoheptulose 1,7-bisphosphate D-glyceraldehyde-3-phosphate-lyase (R0036_EXP_2)
   D-Sedoheptulose-1-7-bisphosphate [cytoplasm] + 0.131486 prot-A0A8B4BYP2 [unknownCompartment3] → D-Erythrose4-phosphate [cytoplasm] + Glycerone-phosphate [cytoplasm]
   Genes: SAMN02745208_02692

125. D-Fructose 6-phosphate:D-glyceraldehyde-3-phosphate glycolaldehyde (reversible) (R0037_REV)
   D-Erythrose4-phosphate [cytoplasm] + D-Xylulose5-phosphate [cytoplasm] + 0.166418 prot-A0A8B4BSP5 [unknownCompartment3] → D-fructose-6-phosphate [cytoplasm] + Glyceraldehyde3-phosphate [cytoplasm]
   Genes: SAMN02745208_00274

126. rxn03644 (reversible) (R0053_REV_EXP_1)
   D-fructose-6-phosphate [cytoplasm] + 88.9025 prot-A0A8B4BXE5 [unknownCompartment3] → D-arabino-6-Phospho-hex-3-ulose [cytoplasm]
   Genes: SAMN02745208_02931

127. D-arabino-hex-3-ulose-6-phosphate formaldehyde-lyase (R0052_EXP_1)
   D-arabino-6-Phospho-hex-3-ulose [cytoplasm] + 0.0341632 prot-A0A8B4BXE5 [unknownCompartment3] → Formaldehyde [cytoplasm] + Ribose-5-phosphate [cytoplasm]
   Genes: SAMN02745208_02931

128. D-arabino-hex-3-ulose-6-phosphate formaldehyde-lyase  (reversible) (R0052_REV_EXP_1)
   Formaldehyde [cytoplasm] + Ribose-5-phosphate [cytoplasm] + 0.0341632 prot-A0A8B4BXE5 [unknownCompartment3] → D-arabino-6-Phospho-hex-3-ulose [cytoplasm]
   Genes: SAMN02745208_02931

129. D-arabino-hex-3-ulose-6-phosphate formaldehyde-lyase (R0052_EXP_2)
   D-arabino-6-Phospho-hex-3-ulose [cytoplasm] + 0.0274651 prot-A0A8B4BYZ8 [unknownCompartment3] → Formaldehyde [cytoplasm] + Ribose-5-phosphate [cytoplasm]
   Genes: SAMN02745208_02700

130. D-arabino-hex-3-ulose-6-phosphate formaldehyde-lyase  (reversible) (R0052_REV_EXP_2)
   Formaldehyde [cytoplasm] + Ribose-5-phosphate [cytoplasm] + 0.0274651 prot-A0A8B4BYZ8 [unknownCompartment3] → D-arabino-6-Phospho-hex-3-ulose [cytoplasm]
   Genes: SAMN02745208_02700

131. rxn03644 (R0053_EXP_1)
   D-arabino-6-Phospho-hex-3-ulose [cytoplasm] + 24.3585 prot-A0A8B4BXE5 [unknownCompartment3] → D-fructose-6-phosphate [cytoplasm]
   Genes: SAMN02745208_02931

132. rxn03644 (reversible) (R0053_REV_EXP_2)
   D-fructose-6-phosphate [cytoplasm] + 19.6887 prot-A0A8B4BYZ8 [unknownCompartment3] → D-arabino-6-Phospho-hex-3-ulose [cytoplasm]
   Genes: SAMN02745208_02700

133. rxn03644 (R0053_EXP_2)
   D-arabino-6-Phospho-hex-3-ulose [cytoplasm] + 8.80077 prot-A0A8B4BYZ8 [unknownCompartment3] → D-fructose-6-phosphate [cytoplasm]
   Genes: SAMN02745208_02700

134. D-Mannose-6-phosphate ketol-isomerase (reversible) (R0058_REV)
   D-fructose-6-phosphate [cytoplasm] + 0.000153275 prot-A0A8B4BTG5 [unknownCompartment3] → D-Mannose-6-phosphate [cytoplasm]
   Genes: SAMN02745208_01500

135. D-Mannose-6-phosphate ketol-isomerase (R0058)
   D-Mannose-6-phosphate [cytoplasm] + 0.000153275 prot-A0A8B4BTG5 [unknownCompartment3] → D-fructose-6-phosphate [cytoplasm]
   Genes: SAMN02745208_01500

136. L-Glutamine:D-fructose-6-phosphate aminotransferase (hexose (R0362_EXP_1)
   D-fructose-6-phosphate [cytoplasm] + L-Glutamine [cytoplasm] + 0.514155 prot-A0A8B4BXG8 [unknownCompartment3] → D-Glucosamine-phosphate [cytoplasm] + L-Glutamate [cytoplasm]
   Genes: SAMN02745208_02953

137. D-Glucosamine-6-phosphate ketol-isomerase(deaminating) (R0083)
   D-Glucosamine-phosphate [cytoplasm] + H2O [cytoplasm] + 0.00417083 prot-A0A8B4BTW3 [unknownCompartment3] → D-fructose-6-phosphate [cytoplasm] + NH3 [cytoplasm]
   Genes: SAMN02745208_01495

138. L-Glutamine:D-fructose-6-phosphate aminotransferase (hexose (R0362_EXP_2)
   D-fructose-6-phosphate [cytoplasm] + L-Glutamine [cytoplasm] + 0.526025 prot-A0A8B4BVE4 [unknownCompartment3] → D-Glucosamine-phosphate [cytoplasm] + L-Glutamate [cytoplasm]
   Genes: SAMN02745208_01874